Path2Models BMID000000142816: C5-Branched dibasic acid metabolism
Organism: Staphylococcus aureus (strain TCH60)
6 reactions and 10 genes.
The model assigns no subsystems; reactions are grouped by the KEGG pathway of their KEGG reaction, so a group may be only a fragment of its pathway. Arrows are two-way because the pipeline did not curate directions.

1. R03898, EC 4.2.1.35
   H2O + citraconate(2-) <=> D-erythro-3-methylmalate(2-)  (intracellular)
   Genes: HMPREF0772_11138 or HMPREF0772_11139

2. (2R,3S)-3-methylmalate:NAD+ oxidoreductase, EC 1.1.1.85, 1.1.1.n5
   NADH(2-) + CO(2) + 2-oxobutanoate <=> D-erythro-3-methylmalate(2-) + NAD(+)  (intracellular)
   Genes: HMPREF0772_11140

3. (R)-2-Methylmalate hydro-lyase, EC 4.2.1.35
   H2O + citraconate(2-) <=> D-citramalate(2-)  (intracellular)
   Genes: HMPREF0772_11138 or HMPREF0772_11139

4. pyruvate:pyruvate acetaldehydetransferase (decarboxylating), EC 2.2.1.6, 4.1.3.18
   H(+) + 2 pyruvate <=> CO(2) + 2-acetyllactate  (intracellular)
   Genes: HMPREF0772_10984 or HMPREF0772_11143 or HMPREF0772_11144

5. 2-Acetolactate carboxy-lyase, EC 4.1.1.5
   H(+) + 2-acetyllactate <=> CO(2) + (R)-acetoin  (intracellular)
   Genes: HMPREF0772_10591 or HMPREF0772_10985

6. Itaconate:CoA ligase (ADP-forming), EC 6.2.1.5
   CoA + itaconate(2-) + ATP <=> itaconyl-CoA(5-) + ADP + phosphate  (intracellular)
   Genes: HMPREF0772_11985 or HMPREF0772_11986

Genes: HMPREF0772_11138, HMPREF0772_11139, HMPREF0772_11140, HMPREF0772_10984, HMPREF0772_11143, HMPREF0772_11144, HMPREF0772_10591, HMPREF0772_10985, HMPREF0772_11985, HMPREF0772_11986